metacyc_16_0_correct_with_REVERSE (sthiele/pyasp): glucosinolate biosynthesis from tryptophan
Organism: an organism or community that the file does not name
9 reactions.
The model file names no subsystems; reactions are grouped by the subsystem or pathway that their identifiers have in BiGG, VMH, KEGG or MetaCyc, so a group may be only a fragment of its pathway.

reaction | equation | compartment | EC | gene rule | PMID
RXN-11413 | (Z)-indol-3-ylacetaldoxime: C10H10N2O + NADP+: C21H25N7O17P3 => indole-3-acetonitrile oxide: C10H8N2O + NADPH: C21H26N7O17P3 + H+: H | CCO-CYTOSOL | - | - | -
RXN-11421 | indole-3-acetonitrile oxide: C10H8N2O + glutathione: C10H16N3O6S => indole-3-acetohydroximoyl-glutathione: C20H24N5O7S | CCO-CYTOSOL | - | - | -
RXN-11429 | indole-3-acetohydroximoyl-glutathione: C20H24N5O7S + H2O: H2O => indole-3-acetohydroximoyl-cysteinylglycine: C15H18N4O4S + L-glutamate: C5H8NO4 | CCO-CYTOSOL | - | - | -
RXN-11437 | indole-3-acetohydroximoyl-cysteinylglycine: C15H18N4O4S + H2O: H2O => H+: H + indolylmethylthiohydroximate: C10H9N2OS + L-seryl-glycine: C5H10N2O4 | CCO-CYTOSOL | - | - | -
UDP-glucose:N-hydroxy-2-phenylethanethioamide | UDP-D-glucose: C15H22N2O17P2 + indolylmethylthiohydroximate: C10H9N2OS => indolylmethyl-desulfoglucosinolate: C16H20N2O6S + UDP: C9H11N2O12P2 | CCO-CYTOSOL | - | - | -
rxn11704 | indolylmethyl-desulfoglucosinolate: C16H20N2O6S + phosphoadenosine-5+-phosphosulfate: C10H11N5O13P2S => adenosine 3+,5+-bisphosphate: C10H11N5O10P2 + H+: H + indolylmethyl-glucosinolate: C16H19N2O9S2 | CCO-CYTOSOL | - | - | -
RXN-2161 | indolylmethyl-glucosinolate: C16H19N2O9S2 => 1-methoxy-3-indolylmethyl-glucosinolate: C17H21N2O10S2 | CCO-CYTOSOL | - | - | -
RXN-2162 | indolylmethyl-glucosinolate: C16H19N2O9S2 => 4-hydroxy-3-indolylmethyl-glucosinolate: C16H19N2O10S2 | CCO-CYTOSOL | - | - | -
RXN-2163 | 4-hydroxy-3-indolylmethyl-glucosinolate: C16H19N2O10S2 => 4-methoxy-3-indolylmethyl-glucosinolate: C17H21N2O10S2 | CCO-CYTOSOL | - | - | -